A KEGG organism pathway
Organism: Bacillus sp. V3 (Prokaryotes > Bacteria > Bacilli > Bacillus)
Projected from a reference pathway through KEGG orthologs, so not all of it need apply to this organism.
Only part of this genome's gene assignments is listed here.

## Reaction sequence 1 (genes listed for only part of it)
Step 1: Malonyl-[acyl-carrier protein] => Malonyl-[acp] methyl ester. Reaction R09543.
Step 2: Malonyl-[acp] methyl ester => 3-Ketoglutaryl-[acp] methyl ester. Malonyl-[acp] methyl ester + Malonyl-[acyl-carrier protein] <=> 3-Ketoglutaryl-[acp] methyl ester + CO2 + Acyl-carrier protein (R10115, EC 2.3.1.179). Catalysed by 3-oxoacyl-[acyl-carrier-protein] synthase II: fabF (I7V34_02270).
Step 3: 3-Ketoglutaryl-[acp] methyl ester => 3-Hydroxyglutaryl-[acp] methyl ester. 3-Ketoglutaryl-[acp] methyl ester + NADPH + H+ <=> 3-Hydroxyglutaryl-[acp] methyl ester + NADP+ (R10116, EC 1.1.1.100). Catalysed by 3-oxoacyl-[acyl-carrier protein] reductase: I7V34_00225.
Step 4: 3-Hydroxyglutaryl-[acp] methyl ester => Enoylglutaryl-[acp] methyl ester. 3-Hydroxyglutaryl-[acp] methyl ester <=> Enoylglutaryl-[acp] methyl ester + H2O (R10117, EC 4.2.1.59). Catalysed by 3-hydroxyacyl-[acyl-carrier-protein] dehydratase: fabZ (I7V34_15255).
Step 5: Enoylglutaryl-[acp] methyl ester => Glutaryl-[acp] methyl ester. Enoylglutaryl-[acp] methyl ester + NADPH + H+ <=> Glutaryl-[acp] methyl ester + NADP+ (R10118, EC 1.3.1.10). Catalysed by enoyl-[acyl-carrier protein] reductase I: fabI (I7V34_02425).
Step 6: Glutaryl-[acp] methyl ester => 3-Ketopimeloyl-[acp] methyl ester. Glutaryl-[acp] methyl ester + Malonyl-[acyl-carrier protein] <=> 3-Ketopimeloyl-[acp] methyl ester + CO2 + Acyl-carrier protein (R10119, EC 2.3.1.179). Catalysed by 3-oxoacyl-[acyl-carrier-protein] synthase II: fabF.
Step 7: 3-Ketopimeloyl-[acp] methyl ester => 3-Hydroxypimeloyl-[acp] methyl ester. 3-Ketopimeloyl-[acp] methyl ester + NADPH + H+ <=> 3-Hydroxypimeloyl-[acp] methyl ester + NADP+ (R10120, EC 1.1.1.100). Catalysed by 3-oxoacyl-[acyl-carrier protein] reductase: I7V34_00225.
Step 8: 3-Hydroxypimeloyl-[acp] methyl ester => Enoylpimeloyl-[acp] methyl ester. 3-Hydroxypimeloyl-[acp] methyl ester <=> Enoylpimeloyl-[acp] methyl ester + H2O (R10121, EC 4.2.1.59). Catalysed by 3-hydroxyacyl-[acyl-carrier-protein] dehydratase: fabZ.
Step 9: Enoylpimeloyl-[acp] methyl ester => Pimeloyl-[acyl-carrier protein] methyl ester. Enoylpimeloyl-[acp] methyl ester + NADPH + H+ <=> Pimeloyl-[acyl-carrier protein] methyl ester + NADP+ (R10122, EC 1.3.1.10). Catalysed by enoyl-[acyl-carrier protein] reductase I: fabI.
Step 10: Pimeloyl-[acyl-carrier protein] methyl ester => Pimeloyl-[acyl-carrier protein]. Reaction R09725.

## Further reactions
- 7,8-Diaminononanoate => Dethiobiotin. ATP + 7,8-Diaminononanoate + CO2 <=> ADP + Orthophosphate + Dethiobiotin (R03182, EC 6.3.3.3). Catalysed by dethiobiotin synthetase: bioD (I7V34_00605).
- Dethiobiotin => Biotin. Dethiobiotin + Sulfur donor + 2 S-Adenosyl-L-methionine + 2 e- + 2 H+ <=> Biotin + 2 L-Methionine + 2 5'-Deoxyadenosine (R01078, EC 2.8.1.6). Catalysed by biotin synthase: bioB (I7V34_10420).
- 8-Amino-7-(carboxyamino)nonanoate => Dethiobiotin. 8-Amino-7-(carboxyamino)nonanoate + ATP <=> Dethiobiotin + ADP + Orthophosphate (R12934, EC 6.3.3.3). Catalysed by dethiobiotin synthetase: bioD.

This pathway is Biotin metabolism - Bacillus sp. V3.
KEGG pathway bacv00780
Class: Metabolism > Metabolism of cofactors and vitamins

Biotin (vitamin H or vitamin B7) is the essential cofactor of biotin-dependent carboxylases, such as pyruvate carboxylase and acetyl-CoA carboxylase. Mammals cannot synthesize biotin, while in bacteria, fungi, and plants it is synthesized from pimelate thioester through different pathways. In E. coli and many organisms, pimelate thioester is derived from malonyl-ACP. The pathway starts with the methylation to malonyl-ACP methyl ester, followed by the fatty acid chain elongation cycle to form pimeloyl-ACP methyl ester, which is then demethylated to form pimeloyl-ACP. Pimeloyl-ACP is converted to biotin through the final four steps in the biotin bicyclic ring assembly, which are conserved among biotin-producing organisms. In B. subtilis, biotin is derived from pimeloyl-ACP formed by oxidative cleavage of long-chain acyl-ACPs. Some bacteria synthesize biotin from pimeloyl-CoA derived from pimelate. Biotin is covalently attached to biotin-dependent carboxylase by biotin protein ligase, also known as holocarboxylase synthase in mammals, to form an active holocarboxylase. After degradation of the biotinylated carboxylase into biocytin, it is further degraded by biotinidase to release free biotin, which is recycled in holocarboxylase synthesis. Biotin is catabolized by beta-oxidation of the valeric acid side chain or oxidation of sulfur in the heterocyclic ring.
